Chloroalkane and chloroalkene degradation in Caldicellulosiruptor lactoaceticus 6A
Subsystem of Path2Models BMID000000141903, a genome-scale metabolic model of Caldicellulosiruptor lactoaceticus 6A. It holds 1 reaction and 3 genes.
The model assigns no subsystems; reactions are grouped by the KEGG pathway of their KEGG reaction, so a group may be only a fragment of its pathway. Arrows are two-way because the pipeline did not curate directions.

1. reduced ferredoxin:acetylene oxidoreductase (ATP-hydrolysing) (MNXR10316_i), EC 1.18.6.1
   2 H(+) + reduced ferredoxin + H2O + ATP + acetylene <=> oxidized ferredoxin + ADP + phosphate + ethene  (intracellular)
   Genes: Calla_1192 or Calla_1193 or Calla_1196